RECON4_modified (SysBioChalmers/EnzymeConstrained_humanModels): Beta oxidation of di-unsaturated fatty acids (n-6) (peroxisomal)
Organism: an organism or community that the file does not name
19 reactions and 10 genes.

1. HMR_3301, EC 1.3.3.6
   linoleoyl-CoA + O2 => H2O2 + trans,cis,cis-2,9,12-octadecatrienoyl-CoA  (peroxisome)
   Genes: ACOX3 or ACOX1

2. HMR_3302, EC 4.2.1.17
   H2O + trans,cis,cis-2,9,12-octadecatrienoyl-CoA => (3S)-3-hydroxylinoleoyl-CoA  (peroxisome)
   Genes: EHHADH

3. HMR_3304, EC 1.1.1.35, 1.1.1.211
   (3S)-3-hydroxylinoleoyl-CoA + NAD+ => 3-oxolinoleoyl-CoA + H+ + NADH  (peroxisome)
   Genes: EHHADH or HSD17B4

4. HMR_3305, EC 2.3.1.16
   3-oxolinoleoyl-CoA + CoA => acetyl-CoA + cis,cis-palmito-7,10-dienoyl-CoA  (peroxisome)
   Genes: ACAA1 or MYO5B

5. HMR_3306, EC 1.3.3.6
   cis,cis-palmito-7,10-dienoyl-CoA + O2 => H2O2 + trans,cis,cis-2,7,10-hexadecatrienoyl-CoA  (peroxisome)
   Genes: ACOX3 or ACOX1

6. HMR_3307, EC 4.2.1.17
   H2O + trans,cis,cis-2,7,10-hexadecatrienoyl-CoA => (3S)-3-hydroxy-cis,cis-palmito-7,10-dienoyl-CoA  (peroxisome)
   Genes: EHHADH

7. HMR_3309, EC 1.1.1.35, 1.1.1.211
   (3S)-3-hydroxy-cis,cis-palmito-7,10-dienoyl-CoA + NAD+ => 3-oxo-cis,cis-7,10-hexadecadienoyl-CoA + H+ + NADH  (peroxisome)
   Genes: EHHADH or HSD17B4

8. HMR_3310, EC 2.3.1.16
   3-oxo-cis,cis-7,10-hexadecadienoyl-CoA + CoA => acetyl-CoA + cis,cis-myristo-5,8-dienoyl-CoA  (peroxisome)
   Genes: ACAA1 or MYO5B

9. HMR_3311, EC 1.3.3.6
   cis,cis-myristo-5,8-dienoyl-CoA + O2 => H2O2 + trans-2-cis,cis-5,8-tetradecatrienoyl-CoA  (peroxisome)
   Genes: ACOX3 or ACOX1

10. HMR_3312, EC 4.2.1.17
   H2O + trans-2-cis,cis-5,8-tetradecatrienoyl-CoA => 3(S)-hydroxy-(5Z,8Z)-tetradecadienoyl-CoA  (peroxisome)
   Genes: EHHADH

11. HMR_3314, EC 1.1.1.35, 1.1.1.211
   3(S)-hydroxy-(5Z,8Z)-tetradecadienoyl-CoA + NAD+ => 3-oxo-cis,cis-5,8-tetradecadienoyl-CoA + H+ + NADH  (peroxisome)
   Genes: EHHADH or HSD17B4

12. HMR_3315, EC 2.3.1.16
   3-oxo-cis,cis-5,8-tetradecadienoyl-CoA + CoA => acetyl-CoA + cis,cis-3,6-dodecadienoyl-CoA  (peroxisome)
   Genes: ACAA1 or MYO5B

13. HMR_3316, EC 5.3.3.8
   cis,cis-3,6-dodecadienoyl-CoA + O2 => H2O2 + trans,cis-lauro-2,6-dienoyl-CoA  (peroxisome)
   Genes: EHHADH or ECI1 or ECI2

14. HMR_3317, EC 4.2.1.17
   H2O + trans,cis-lauro-2,6-dienoyl-CoA => (3S)-3-hydroxydodec-cis-6-enoyl-CoA  (peroxisome)
   Genes: EHHADH

15. HMR_3319, EC 1.1.1.35, 1.1.1.211
   (3S)-3-hydroxydodec-cis-6-enoyl-CoA + NAD+ => 3-oxolaur-6-cis-enoyl-CoA + H+ + NADH  (peroxisome)
   Genes: EHHADH or HSD17B4

16. HMR_3320, EC 2.3.1.16
   3-oxolaur-6-cis-enoyl-CoA + CoA => 4-cis-decenoyl-CoA + acetyl-CoA  (peroxisome)
   Genes: ACAA1 or MYO5B

17. Acyl Coenzyme A Oxidase, EC 1.3.3.6
   4-cis-decenoyl-CoA => 2-trans-4-cis-decadienoyl-CoA + 2 H+  (peroxisome)
   Genes: ACOX3 or ACOX1

18. 2, 4-Dienoyl Coenzyme A Reductase (NADPH), EC 1.3.1.34
   2-trans-4-cis-decadienoyl-CoA + NAD+ => H+ + NADH + trans-3-decenoyl-CoA  (peroxisome)
   Genes: DECR1 or DECR2

19. HMR_3323, EC 5.3.3.8
   (2E)-decenoyl-CoA <=> trans-3-decenoyl-CoA  (peroxisome)
   Genes: EHHADH or ECI1 or ECI2